Lactobacillus rhamnosus strain 708_LRHA (Tjmoutinho/Lactobacillus): Transport (part 1 of 2)
Organism: Lacticaseibacillus rhamnosus
112 reactions and 119 genes.
The model file names no subsystems; reactions are grouped by the subsystem or pathway that their identifiers have in BiGG, VMH, KEGG or MetaCyc, so a group may be only a fragment of its pathway.

1. hydrogenase (ubiquinone-8: 2 protons) (rxn10118_c), EC 1.18.99.1
   2 H+ [cytosol] + H2 [cytosol] + Ubiquinone-8 [cytosol] -> 2 H+ [extracellular] + Ubiquinol-8 [cytosol]
   Genes: 47715__SBML_DOTnSBML_DOT__peg_._1883 or 47715__SBML_DOTnSBML_DOT__peg_._1884 or 47715__SBML_DOTnSBML_DOT__peg_._2689

2. L-methionine R-oxide transport via ABC system (rxn05614_c)
   H2O [cytosol] + ATP [cytosol] + L-methionine R-oxide [extracellular] -> ADP [cytosol] + Phosphate [cytosol] + H+ [cytosol] + L-methionine R-oxide [cytosol]
   Genes: (47715__SBML_DOTnSBML_DOT__peg_._1113 or 47715__SBML_DOTnSBML_DOT__peg_._2260 or 47715__SBML_DOTnSBML_DOT__peg_._2744) and 47715__SBML_DOTnSBML_DOT__peg_._2262

3. Lead (Pb+2) ABC transporter (rxn10344_c)
   H2O [cytosol] + ATP [cytosol] + Pb [cytosol] -> ADP [cytosol] + Phosphate [cytosol] + H+ [cytosol] + Pb [extracellular]
   Genes: 47715__SBML_DOTnSBML_DOT__peg_._1056 or 47715__SBML_DOTnSBML_DOT__peg_._1688 or 47715__SBML_DOTnSBML_DOT__peg_._467

4. glycine transport in/out via proton symport (rxn05582_c), EC 2.A.3.1.-
   Glycine [extracellular] + H+ [extracellular] <-> Glycine [cytosol] + H+ [cytosol]
   Genes: 47715__SBML_DOTnSBML_DOT__peg_._703

5. oligopeptide-transporting ATPase (rxn05542_c), EC 3.6.3.23, 3.A.1.5.-
   H2O [cytosol] + ATP [cytosol] + L-alanylglycine [extracellular] -> ADP [cytosol] + Phosphate [cytosol] + H+ [cytosol] + L-alanylglycine [cytosol]
   Genes: (47715__SBML_DOTnSBML_DOT__peg_._2023 or 47715__SBML_DOTnSBML_DOT__peg_._771 or 47715__SBML_DOTnSBML_DOT__peg_._931) or (47715__SBML_DOTnSBML_DOT__peg_._2025 or 47715__SBML_DOTnSBML_DOT__peg_._774 or 47715__SBML_DOTnSBML_DOT__peg_._929) or (47715__SBML_DOTnSBML_DOT__peg_._2024 or 47715__SBML_DOTnSBML_DOT__peg_._772 or 47715__SBML_DOTnSBML_DOT__peg_._932) or (47715__SBML_DOTnSBML_DOT__peg_._117 or 47715__SBML_DOTnSBML_DOT__peg_._1371 or 47715__SBML_DOTnSBML_DOT__peg_._1626 or 47715__SBML_DOTnSBML_DOT__peg_._2027 or 47715__SBML_DOTnSBML_DOT__peg_._2028 or 47715__SBML_DOTnSBML_DOT__peg_._2429 or 47715__SBML_DOTnSBML_DOT__peg_._928)

6. Dipeptide transport via ABC system (ala-thr) (rxn05545_c), EC 3.A.1.5.-
   H2O [cytosol] + ATP [cytosol] + ala-L-Thr-L [extracellular] -> ADP [cytosol] + Phosphate [cytosol] + H+ [cytosol] + ala-L-Thr-L [cytosol]
   Genes: (47715__SBML_DOTnSBML_DOT__peg_._2023 or 47715__SBML_DOTnSBML_DOT__peg_._771 or 47715__SBML_DOTnSBML_DOT__peg_._931) or (47715__SBML_DOTnSBML_DOT__peg_._2025 or 47715__SBML_DOTnSBML_DOT__peg_._774 or 47715__SBML_DOTnSBML_DOT__peg_._929) or (47715__SBML_DOTnSBML_DOT__peg_._2024 or 47715__SBML_DOTnSBML_DOT__peg_._772 or 47715__SBML_DOTnSBML_DOT__peg_._932) or (47715__SBML_DOTnSBML_DOT__peg_._117 or 47715__SBML_DOTnSBML_DOT__peg_._1371 or 47715__SBML_DOTnSBML_DOT__peg_._1626 or 47715__SBML_DOTnSBML_DOT__peg_._2027 or 47715__SBML_DOTnSBML_DOT__peg_._2028 or 47715__SBML_DOTnSBML_DOT__peg_._2429 or 47715__SBML_DOTnSBML_DOT__peg_._928)

7. Dipeptide transport via ABC system (ala-glu) (rxn05541_c), EC 3.A.1.5.-
   H2O [cytosol] + ATP [cytosol] + ala-L-glu-L [extracellular] -> ADP [cytosol] + Phosphate [cytosol] + H+ [cytosol] + ala-L-glu-L [cytosol]
   Genes: (47715__SBML_DOTnSBML_DOT__peg_._2023 or 47715__SBML_DOTnSBML_DOT__peg_._771 or 47715__SBML_DOTnSBML_DOT__peg_._931) or (47715__SBML_DOTnSBML_DOT__peg_._2025 or 47715__SBML_DOTnSBML_DOT__peg_._774 or 47715__SBML_DOTnSBML_DOT__peg_._929) or (47715__SBML_DOTnSBML_DOT__peg_._2024 or 47715__SBML_DOTnSBML_DOT__peg_._772 or 47715__SBML_DOTnSBML_DOT__peg_._932) or (47715__SBML_DOTnSBML_DOT__peg_._117 or 47715__SBML_DOTnSBML_DOT__peg_._1371 or 47715__SBML_DOTnSBML_DOT__peg_._1626 or 47715__SBML_DOTnSBML_DOT__peg_._2027 or 47715__SBML_DOTnSBML_DOT__peg_._2028 or 47715__SBML_DOTnSBML_DOT__peg_._2429 or 47715__SBML_DOTnSBML_DOT__peg_._928)

8. salicin transport via PEP:Pyr PTS (rxn05647_c)
   Phosphoenolpyruvate [cytosol] + Salicin [extracellular] <-> Pyruvate [cytosol] + Salicin-6P [cytosol]
   Genes: (47715__SBML_DOTnSBML_DOT__peg_._145 or 47715__SBML_DOTnSBML_DOT__peg_._585) and (47715__SBML_DOTnSBML_DOT__peg_._219 or 47715__SBML_DOTnSBML_DOT__peg_._2250 or 47715__SBML_DOTnSBML_DOT__peg_._2679) and (47715__SBML_DOTnSBML_DOT__peg_._219 or 47715__SBML_DOTnSBML_DOT__peg_._2250 or 47715__SBML_DOTnSBML_DOT__peg_._2679) and (47715__SBML_DOTnSBML_DOT__peg_._219 or 47715__SBML_DOTnSBML_DOT__peg_._2250 or 47715__SBML_DOTnSBML_DOT__peg_._2679)

9. D-glucosamine transport via PEP:Pyr PTS (rxn05569_c)
   Phosphoenolpyruvate [cytosol] + GLUM [extracellular] <-> Pyruvate [cytosol] + D-Glucosamine phosphate [cytosol]
   Genes: 47715__SBML_DOTnSBML_DOT__peg_._145 or 47715__SBML_DOTnSBML_DOT__peg_._585

10. D-fructose transport via PEP:Pyr PTS (rxn05560_c)
   Phosphoenolpyruvate [cytosol] + D-Fructose [extracellular] <-> Pyruvate [cytosol] + D-fructose-1-phosphate [cytosol]
   Genes: (47715__SBML_DOTnSBML_DOT__peg_._145 or 47715__SBML_DOTnSBML_DOT__peg_._585) and 47715__SBML_DOTnSBML_DOT__peg_._1805 and 47715__SBML_DOTnSBML_DOT__peg_._1805 and 47715__SBML_DOTnSBML_DOT__peg_._1805

11. mannitol transport via PEP:Pyr PTS (rxn05617_c)
   Phosphoenolpyruvate [cytosol] + D-Mannitol [extracellular] <-> Pyruvate [cytosol] + D-mannitol-1-phosphate [cytosol]
   Genes: (47715__SBML_DOTnSBML_DOT__peg_._145 or 47715__SBML_DOTnSBML_DOT__peg_._585) and 47715__SBML_DOTnSBML_DOT__peg_._211 and 47715__SBML_DOTnSBML_DOT__peg_._211 and 47715__SBML_DOTnSBML_DOT__peg_._213

12. maltose transport via PEP:Pyr PTS (rxn05607_c)
   Phosphoenolpyruvate [cytosol] + Maltose [extracellular] <-> Pyruvate [cytosol] + maltose-6-phosphate [cytosol]
   Genes: (47715__SBML_DOTnSBML_DOT__peg_._145 or 47715__SBML_DOTnSBML_DOT__peg_._585) and 47715__SBML_DOTnSBML_DOT__peg_._1232 and 47715__SBML_DOTnSBML_DOT__peg_._1232

13. sucrose transport via PEP:Pyr PTS (rxn05655_c)
   Phosphoenolpyruvate [cytosol] + Sucrose [extracellular] <-> Pyruvate [cytosol] + 6-Phosphosucrose [cytosol]
   Genes: (47715__SBML_DOTnSBML_DOT__peg_._145 or 47715__SBML_DOTnSBML_DOT__peg_._585) and 47715__SBML_DOTnSBML_DOT__peg_._2085 and 47715__SBML_DOTnSBML_DOT__peg_._2085

14. Galactitol transport via PEP:Pyr PTS (rxn05567_c)
   Phosphoenolpyruvate [cytosol] + Dulcose [extracellular] <-> Pyruvate [cytosol] + Galactitol 1-phosphate [cytosol]
   Genes: (47715__SBML_DOTnSBML_DOT__peg_._1187 or 47715__SBML_DOTnSBML_DOT__peg_._1422) and (47715__SBML_DOTnSBML_DOT__peg_._132 or 47715__SBML_DOTnSBML_DOT__peg_._1443) and (47715__SBML_DOTnSBML_DOT__peg_._145 or 47715__SBML_DOTnSBML_DOT__peg_._585) and 47715__SBML_DOTnSBML_DOT__peg_._1186

15. N-Acetyl-D-glucosamine transport via PEP:Pyr PTS (rxn05485_c)
   Phosphoenolpyruvate [cytosol] + N-Acetyl-D-glucosamine [extracellular] <-> Pyruvate [cytosol] + N-Acetyl-D-glucosamine 6-phosphate [cytosol]
   Genes: 47715__SBML_DOTnSBML_DOT__peg_._145 or 47715__SBML_DOTnSBML_DOT__peg_._585

16. arbutin transport via PEP:Pyr PTS (rxn05501_c)
   Phosphoenolpyruvate [cytosol] + Ursin [extracellular] <-> Pyruvate [cytosol] + Arbutin-6P [cytosol]
   Genes: (47715__SBML_DOTnSBML_DOT__peg_._145 or 47715__SBML_DOTnSBML_DOT__peg_._585) and (47715__SBML_DOTnSBML_DOT__peg_._219 or 47715__SBML_DOTnSBML_DOT__peg_._2250 or 47715__SBML_DOTnSBML_DOT__peg_._2679) and (47715__SBML_DOTnSBML_DOT__peg_._219 or 47715__SBML_DOTnSBML_DOT__peg_._2250 or 47715__SBML_DOTnSBML_DOT__peg_._2679) and (47715__SBML_DOTnSBML_DOT__peg_._219 or 47715__SBML_DOTnSBML_DOT__peg_._2250 or 47715__SBML_DOTnSBML_DOT__peg_._2679)

17. Lactose transport via PEP:Pyr PTS (rxn10865_c)
   Phosphoenolpyruvate [cytosol] + LACT [extracellular] <-> Pyruvate [cytosol] + Lactose-6-phosphate [cytosol]
   Genes: (47715__SBML_DOTnSBML_DOT__peg_._155 or 47715__SBML_DOTnSBML_DOT__peg_._2712 or 47715__SBML_DOTnSBML_DOT__peg_._2917) or (47715__SBML_DOTnSBML_DOT__peg_._153 or 47715__SBML_DOTnSBML_DOT__peg_._2710 or 47715__SBML_DOTnSBML_DOT__peg_._3037) or (47715__SBML_DOTnSBML_DOT__peg_._155 or 47715__SBML_DOTnSBML_DOT__peg_._2712 or 47715__SBML_DOTnSBML_DOT__peg_._2917)

18. D-sorbitol transport via PEP:Pyr PTS (rxn10184_c)
   Phosphoenolpyruvate [cytosol] + Sorbitol [extracellular] <-> Pyruvate [cytosol] + Sorbitol 6-phosphate [cytosol]
   Genes: (47715__SBML_DOTnSBML_DOT__peg_._145 or 47715__SBML_DOTnSBML_DOT__peg_._585) and 47715__SBML_DOTnSBML_DOT__peg_._1461 and 47715__SBML_DOTnSBML_DOT__peg_._1463

19. D-mannose transport via PEP:Pyr PTS (rxn05610_c)
   Phosphoenolpyruvate [cytosol] + D-Mannose [extracellular] <-> Pyruvate [cytosol] + D-mannose-6-phosphate [cytosol]
   Genes: 47715__SBML_DOTnSBML_DOT__peg_._1272 or ((47715__SBML_DOTnSBML_DOT__peg_._1270 or 47715__SBML_DOTnSBML_DOT__peg_._2969) and (47715__SBML_DOTnSBML_DOT__peg_._1270 or 47715__SBML_DOTnSBML_DOT__peg_._53) and (47715__SBML_DOTnSBML_DOT__peg_._145 or 47715__SBML_DOTnSBML_DOT__peg_._585) and 47715__SBML_DOTnSBML_DOT__peg_._1271)

20. D-glucose transport via PEP:Pyr PTS (rxn05226_c)
   D-Glucose [extracellular] + Phosphoenolpyruvate [cytosol] <-> Pyruvate [cytosol] + D-glucose-6-phosphate [cytosol]
   Genes: (47715__SBML_DOTnSBML_DOT__peg_._145 or 47715__SBML_DOTnSBML_DOT__peg_._585) or (47715__SBML_DOTnSBML_DOT__peg_._1232 and 47715__SBML_DOTnSBML_DOT__peg_._1232)

21. trehalose transport via PEP:Pyr PTS (rxn02005_c)
   Phosphoenolpyruvate [cytosol] + TRHL [extracellular] <-> Pyruvate [cytosol] + Trehalose 6-phosphate [cytosol]
   Genes: (47715__SBML_DOTnSBML_DOT__peg_._145 or 47715__SBML_DOTnSBML_DOT__peg_._585) and 47715__SBML_DOTnSBML_DOT__peg_._2378 and 47715__SBML_DOTnSBML_DOT__peg_._2378

22. cellobiose transport via PEP:Pyr PTS (rxn05518_c)
   Phosphoenolpyruvate [cytosol] + CELB [extracellular] <-> Pyruvate [cytosol] + cellobiose 6-phoshate [cytosol]
   Genes: ((47715__SBML_DOTnSBML_DOT__peg_._1064 or 47715__SBML_DOTnSBML_DOT__peg_._1196 or 47715__SBML_DOTnSBML_DOT__peg_._2039 or 47715__SBML_DOTnSBML_DOT__peg_._335 or 47715__SBML_DOTnSBML_DOT__peg_._885) and (47715__SBML_DOTnSBML_DOT__peg_._1067 or 47715__SBML_DOTnSBML_DOT__peg_._1190 or 47715__SBML_DOTnSBML_DOT__peg_._2035 or 47715__SBML_DOTnSBML_DOT__peg_._337 or 47715__SBML_DOTnSBML_DOT__peg_._884)) or (47715__SBML_DOTnSBML_DOT__peg_._1066 or 47715__SBML_DOTnSBML_DOT__peg_._1097 or 47715__SBML_DOTnSBML_DOT__peg_._1191 or 47715__SBML_DOTnSBML_DOT__peg_._338 or 47715__SBML_DOTnSBML_DOT__peg_._886)

23. Cadmium-translocating P-type ATPase (rxn05516_c), EC 3.6.3.3, 3.6.3.46, 3.A.3.-.-
   H2O [cytosol] + ATP [cytosol] + Cd2+ [cytosol] -> ADP [cytosol] + Phosphate [cytosol] + H+ [cytosol] + Cd2+ [extracellular]
   Genes: 47715__SBML_DOTnSBML_DOT__peg_._1056 or 47715__SBML_DOTnSBML_DOT__peg_._1688 or 47715__SBML_DOTnSBML_DOT__peg_._467

24. ATP phosphohydrolase (glycerol-3-phosphate-importing) (rxn05158_c), EC 3.6.3.20, 7.6.2.j
   H2O [cytosol] + ATP [cytosol] + Glycerol-3-phosphate [extracellular] -> ADP [cytosol] + Phosphate [cytosol] + H+ [cytosol] + Glycerol-3-phosphate [cytosol]
   Genes: 47715__SBML_DOTnSBML_DOT__peg_._1400 or 47715__SBML_DOTnSBML_DOT__peg_._1402 or 47715__SBML_DOTnSBML_DOT__peg_._1401

25. H2Ot5 (rxn05319_c)
   H2O [cytosol] -> H2O [extracellular]

26. oligopeptide-transporting ATPase (rxn05539_c), EC 3.6.3.23, 3.A.1.5.-
   H2O [cytosol] + ATP [cytosol] + Cys-Gly [extracellular] -> ADP [cytosol] + Phosphate [cytosol] + H+ [cytosol] + Cys-Gly [cytosol]
   Genes: (47715__SBML_DOTnSBML_DOT__peg_._2023 or 47715__SBML_DOTnSBML_DOT__peg_._771 or 47715__SBML_DOTnSBML_DOT__peg_._931) or (47715__SBML_DOTnSBML_DOT__peg_._2025 or 47715__SBML_DOTnSBML_DOT__peg_._774 or 47715__SBML_DOTnSBML_DOT__peg_._929) or (47715__SBML_DOTnSBML_DOT__peg_._2024 or 47715__SBML_DOTnSBML_DOT__peg_._772 or 47715__SBML_DOTnSBML_DOT__peg_._932) or (47715__SBML_DOTnSBML_DOT__peg_._117 or 47715__SBML_DOTnSBML_DOT__peg_._1371 or 47715__SBML_DOTnSBML_DOT__peg_._1626 or 47715__SBML_DOTnSBML_DOT__peg_._2027 or 47715__SBML_DOTnSBML_DOT__peg_._2028 or 47715__SBML_DOTnSBML_DOT__peg_._2429 or 47715__SBML_DOTnSBML_DOT__peg_._928)

27. D-gluconate transport via proton symport, reversible (rxn05571_c)
   H+ [extracellular] + GLCN [extracellular] <-> H+ [cytosol] + GLCN [cytosol]
   Genes: 47715__SBML_DOTnSBML_DOT__peg_._1494

28. Ammonia transport via diffusion (rxn05466_c)
   NH3 [extracellular] <-> NH3 [cytosol]
   Genes: 47715__SBML_DOTnSBML_DOT__peg_._2901

29. hexanesulfonate transport via ABC system (rxn05585_c)
   H2O [cytosol] + ATP [cytosol] + hexanesulfonate [extracellular] -> ADP [cytosol] + Phosphate [cytosol] + H+ [cytosol] + hexanesulfonate [cytosol]
   Genes: 47715__SBML_DOTnSBML_DOT__peg_._1018

30. iron (II) transport via ABC system (rxn05555_c)
   H2O [cytosol] + ATP [cytosol] + Fe2+ [extracellular] -> ADP [cytosol] + Phosphate [cytosol] + H+ [cytosol] + Fe2+ [cytosol]
   Genes: 47715__SBML_DOTnSBML_DOT__peg_._914

31. oligopeptide-transporting ATPase (rxn05535_c), EC 3.6.3.23, 3.A.1.5.-
   H2O [cytosol] + ATP [cytosol] + Gly-Met [extracellular] -> ADP [cytosol] + Phosphate [cytosol] + H+ [cytosol] + Gly-Met [cytosol]
   Genes: (47715__SBML_DOTnSBML_DOT__peg_._2023 or 47715__SBML_DOTnSBML_DOT__peg_._771 or 47715__SBML_DOTnSBML_DOT__peg_._931) or (47715__SBML_DOTnSBML_DOT__peg_._2025 or 47715__SBML_DOTnSBML_DOT__peg_._774 or 47715__SBML_DOTnSBML_DOT__peg_._929) or (47715__SBML_DOTnSBML_DOT__peg_._2024 or 47715__SBML_DOTnSBML_DOT__peg_._772 or 47715__SBML_DOTnSBML_DOT__peg_._932) or (47715__SBML_DOTnSBML_DOT__peg_._117 or 47715__SBML_DOTnSBML_DOT__peg_._1371 or 47715__SBML_DOTnSBML_DOT__peg_._1626 or 47715__SBML_DOTnSBML_DOT__peg_._2027 or 47715__SBML_DOTnSBML_DOT__peg_._2028 or 47715__SBML_DOTnSBML_DOT__peg_._2429 or 47715__SBML_DOTnSBML_DOT__peg_._928)

32. phosphate-transporting ATPase (rxn05145_c), EC 3.6.3.27, 3.A.1.7.-, 7.3.2.1
   H2O [cytosol] + ATP [cytosol] + Phosphate [extracellular] <-> ADP [cytosol] + 2 Phosphate [cytosol] + H+ [cytosol]
   Genes: (47715__SBML_DOTnSBML_DOT__peg_._2298 or 47715__SBML_DOTnSBML_DOT__peg_._2494) and (47715__SBML_DOTnSBML_DOT__peg_._2497 or 47715__SBML_DOTnSBML_DOT__peg_._2498) and 47715__SBML_DOTnSBML_DOT__peg_._2495 and 47715__SBML_DOTnSBML_DOT__peg_._2496

33. nonpolar-amino-acid-transporting ATPase (rxn05219_c), EC 3.6.3.22
   H2O [cytosol] + ATP [cytosol] + L-Methionine [extracellular] -> ADP [cytosol] + Phosphate [cytosol] + L-Methionine [cytosol] + H+ [cytosol]
   Genes: (47715__SBML_DOTnSBML_DOT__peg_._1113 or 47715__SBML_DOTnSBML_DOT__peg_._2260 or 47715__SBML_DOTnSBML_DOT__peg_._2744) and 47715__SBML_DOTnSBML_DOT__peg_._2262

34. cytochrome oxidase bo3 (ubiquinol-8: 2.5 protons) (rxn10113_c)
   0.5 O2 [cytosol] + 2.5 H+ [cytosol] + Ubiquinol-8 [cytosol] -> H2O [cytosol] + 2.5 H+ [extracellular] + Ubiquinone-8 [cytosol]
   Genes: (47715__SBML_DOTnSBML_DOT__peg_._1883 or 47715__SBML_DOTnSBML_DOT__peg_._1884 or 47715__SBML_DOTnSBML_DOT__peg_._2688) and (47715__SBML_DOTnSBML_DOT__peg_._1883 or 47715__SBML_DOTnSBML_DOT__peg_._1884 or 47715__SBML_DOTnSBML_DOT__peg_._2689)

35. Choline ABC transport (rxn05184_c)
   H2O [cytosol] + ATP [cytosol] + Choline sulfate [extracellular] -> ADP [cytosol] + Phosphate [cytosol] + H+ [cytosol] + Choline sulfate [cytosol]
   Genes: 47715__SBML_DOTnSBML_DOT__peg_._463

36. zinc transport via ABC system (rxn05150_c), EC 3.A.1.15.-, 7.2.2.s
   H2O [cytosol] + ATP [cytosol] + Zn2+ [extracellular] -> ADP [cytosol] + Phosphate [cytosol] + Zn2+ [cytosol] + H+ [cytosol]
   Genes: 47715__SBML_DOTnSBML_DOT__peg_._1496

37. choline transport via ABC system (rxn05159_c)
   H2O [cytosol] + ATP [cytosol] + Choline [extracellular] -> ADP [cytosol] + Phosphate [cytosol] + H+ [cytosol] + Choline [cytosol]
   Genes: 47715__SBML_DOTnSBML_DOT__peg_._463

38. oligopeptide-transporting ATPase (rxn05533_c), EC 3.6.3.23, 3.A.1.5.-
   H2O [cytosol] + ATP [cytosol] + ala-L-asp-L [extracellular] -> ADP [cytosol] + Phosphate [cytosol] + H+ [cytosol] + ala-L-asp-L [cytosol]
   Genes: (47715__SBML_DOTnSBML_DOT__peg_._2023 or 47715__SBML_DOTnSBML_DOT__peg_._771 or 47715__SBML_DOTnSBML_DOT__peg_._931) or (47715__SBML_DOTnSBML_DOT__peg_._2025 or 47715__SBML_DOTnSBML_DOT__peg_._774 or 47715__SBML_DOTnSBML_DOT__peg_._929) or (47715__SBML_DOTnSBML_DOT__peg_._2024 or 47715__SBML_DOTnSBML_DOT__peg_._772 or 47715__SBML_DOTnSBML_DOT__peg_._932) or (47715__SBML_DOTnSBML_DOT__peg_._117 or 47715__SBML_DOTnSBML_DOT__peg_._1371 or 47715__SBML_DOTnSBML_DOT__peg_._1626 or 47715__SBML_DOTnSBML_DOT__peg_._2027 or 47715__SBML_DOTnSBML_DOT__peg_._2028 or 47715__SBML_DOTnSBML_DOT__peg_._2429 or 47715__SBML_DOTnSBML_DOT__peg_._928)

39. melibiose transport in via symport (rxn05612_c)
   H+ [extracellular] + Melibiose [extracellular] <-> H+ [cytosol] + Melibiose [cytosol]
   Genes: 47715__SBML_DOTnSBML_DOT__peg_._2462

40. ethanesulfonate transport via ABC system (rxn05552_c)
   H2O [cytosol] + ATP [cytosol] + ethanesulfonate [extracellular] -> ADP [cytosol] + Phosphate [cytosol] + H+ [cytosol] + ethanesulfonate [cytosol]
   Genes: 47715__SBML_DOTnSBML_DOT__peg_._1018

41. ATP phosphohydrolase (taurine-importing) (rxn05172_c), EC 3.6.3.36, 3.A.1.17.-
   H2O [cytosol] + ATP [cytosol] + Taurine [extracellular] -> ADP [cytosol] + Phosphate [cytosol] + H+ [cytosol] + Taurine [cytosol]
   Genes: 47715__SBML_DOTnSBML_DOT__peg_._1018

42. Gly-Phe ABC transporters (rxn12850_c), EC 3.A.1.5.-
   H2O [cytosol] + ATP [cytosol] + Gly-Phe [extracellular] -> ADP [cytosol] + Phosphate [cytosol] + H+ [cytosol] + Gly-Phe [cytosol]
   Genes: (47715__SBML_DOTnSBML_DOT__peg_._2023 or 47715__SBML_DOTnSBML_DOT__peg_._771 or 47715__SBML_DOTnSBML_DOT__peg_._931) or (47715__SBML_DOTnSBML_DOT__peg_._2025 or 47715__SBML_DOTnSBML_DOT__peg_._774 or 47715__SBML_DOTnSBML_DOT__peg_._929) or (47715__SBML_DOTnSBML_DOT__peg_._2024 or 47715__SBML_DOTnSBML_DOT__peg_._772 or 47715__SBML_DOTnSBML_DOT__peg_._932) or (47715__SBML_DOTnSBML_DOT__peg_._117 or 47715__SBML_DOTnSBML_DOT__peg_._1371 or 47715__SBML_DOTnSBML_DOT__peg_._1626 or 47715__SBML_DOTnSBML_DOT__peg_._2027 or 47715__SBML_DOTnSBML_DOT__peg_._2028 or 47715__SBML_DOTnSBML_DOT__peg_._2429 or 47715__SBML_DOTnSBML_DOT__peg_._928)

43. D-serine transport via proton symport (rxn05649_c), EC 2.A.3.1.-
   H+ [extracellular] + D-Serine [extracellular] <-> H+ [cytosol] + D-Serine [cytosol]
   Genes: 47715__SBML_DOTnSBML_DOT__peg_._703

44. SERt2 (rxn05307_c), EC 2.A.42.-.-
   L-Serine [extracellular] + H+ [extracellular] <-> L-Serine [cytosol] + H+ [cytosol]
   Genes: 47715__SBML_DOTnSBML_DOT__peg_._703

45. D-xylose transport in via proton symport (rxn05671_c)
   H+ [extracellular] + Xylose [extracellular] <-> H+ [cytosol] + Xylose [cytosol]
   Genes: 47715__SBML_DOTnSBML_DOT__peg_._898

46. D-methionine transport via ABC system (rxn05183_c), EC 7.4.2.j
   H2O [cytosol] + ATP [cytosol] + D-Methionine [extracellular] -> ADP [cytosol] + Phosphate [cytosol] + H+ [cytosol] + D-Methionine [cytosol]
   Genes: (47715__SBML_DOTnSBML_DOT__peg_._1113 or 47715__SBML_DOTnSBML_DOT__peg_._2260 or 47715__SBML_DOTnSBML_DOT__peg_._2744) and 47715__SBML_DOTnSBML_DOT__peg_._2262

47. Butyro-betaine ABC transport (rxn05193_c)
   H2O [cytosol] + ATP [cytosol] + Butyro-betaine [extracellular] -> ADP [cytosol] + Phosphate [cytosol] + H+ [cytosol] + Butyro-betaine [cytosol]
   Genes: (47715__SBML_DOTnSBML_DOT__peg_._1642 or 47715__SBML_DOTnSBML_DOT__peg_._2128) and (47715__SBML_DOTnSBML_DOT__peg_._1642 or 47715__SBML_DOTnSBML_DOT__peg_._2129) and (47715__SBML_DOTnSBML_DOT__peg_._1643 or 47715__SBML_DOTnSBML_DOT__peg_._2130)

48. Gly-Cys ABC transporters (rxn12848_c), EC 3.A.1.5.-
   H2O [cytosol] + ATP [cytosol] + Gly-Cys [extracellular] -> ADP [cytosol] + Phosphate [cytosol] + H+ [cytosol] + Gly-Cys [cytosol]
   Genes: (47715__SBML_DOTnSBML_DOT__peg_._2023 or 47715__SBML_DOTnSBML_DOT__peg_._771 or 47715__SBML_DOTnSBML_DOT__peg_._931) or (47715__SBML_DOTnSBML_DOT__peg_._2025 or 47715__SBML_DOTnSBML_DOT__peg_._774 or 47715__SBML_DOTnSBML_DOT__peg_._929) or (47715__SBML_DOTnSBML_DOT__peg_._2024 or 47715__SBML_DOTnSBML_DOT__peg_._772 or 47715__SBML_DOTnSBML_DOT__peg_._932) or (47715__SBML_DOTnSBML_DOT__peg_._117 or 47715__SBML_DOTnSBML_DOT__peg_._1371 or 47715__SBML_DOTnSBML_DOT__peg_._1626 or 47715__SBML_DOTnSBML_DOT__peg_._2027 or 47715__SBML_DOTnSBML_DOT__peg_._2028 or 47715__SBML_DOTnSBML_DOT__peg_._2429 or 47715__SBML_DOTnSBML_DOT__peg_._928)

49. Xanthine ion-coupled transport (rxn05202_c), EC 2.A.40.-.-
   H+ [extracellular] + XAN [extracellular] <-> H+ [cytosol] + XAN [cytosol]
   Genes: 47715__SBML_DOTnSBML_DOT__peg_._2236

50. oligopeptide-transporting ATPase (rxn05547_c), EC 3.6.3.23, 3.A.1.5.-
   H2O [cytosol] + ATP [cytosol] + Gly-Gln [extracellular] -> ADP [cytosol] + Phosphate [cytosol] + H+ [cytosol] + Gly-Gln [cytosol]
   Genes: (47715__SBML_DOTnSBML_DOT__peg_._2023 or 47715__SBML_DOTnSBML_DOT__peg_._771 or 47715__SBML_DOTnSBML_DOT__peg_._931) or (47715__SBML_DOTnSBML_DOT__peg_._2025 or 47715__SBML_DOTnSBML_DOT__peg_._774 or 47715__SBML_DOTnSBML_DOT__peg_._929) or (47715__SBML_DOTnSBML_DOT__peg_._2024 or 47715__SBML_DOTnSBML_DOT__peg_._772 or 47715__SBML_DOTnSBML_DOT__peg_._932) or (47715__SBML_DOTnSBML_DOT__peg_._117 or 47715__SBML_DOTnSBML_DOT__peg_._1371 or 47715__SBML_DOTnSBML_DOT__peg_._1626 or 47715__SBML_DOTnSBML_DOT__peg_._2027 or 47715__SBML_DOTnSBML_DOT__peg_._2028 or 47715__SBML_DOTnSBML_DOT__peg_._2429 or 47715__SBML_DOTnSBML_DOT__peg_._928)